Oxidative Phosphorylation in an organism or community that the file does not name
Subsystem of ModelinRefCondition_adocbl_c (bgoli/cbmpy-dev), a genome-scale metabolic model of an organism or community that the file does not name. It holds 16 reactions.
The model file names no subsystems; reactions are grouped by the subsystem or pathway that their identifiers have in BiGG, VMH, KEGG or MetaCyc, so a group may be only a fragment of its pathway.

1. ATP synthase (four protons for one ATP) (periplasm), EC 3.6.3.14
   3 ADP [cytosol] + 3 Phosphate [cytosol] + 14 H+ [periplasm] -> 3 ATP [cytosol] + 11 H+ [cytosol] + 3 H2O [cytosol]

2. NAD(P)H dehydrogenase (plastoquinone-8 & 3 protons) (tilacoide)
   4 H+ [cytosol] + NADPH [cytosol] + Plastoquinone [thylakoid lumen] -> NADP+ [cytosol] + 3 H+ [thylakoid lumen] + Plastoquinol [thylakoid lumen]

3. NAD transhydrogenase, EC 1.6.1.1, 1.6.1.2, 1.6.1.3
   NAD+ + NADPH -> NADH + NADP+  (cytosol)

4. thioredoxin reductase (NADPH), EC 1.6.4.5, 1.8.1.9
   H+ + NADPH + Oxidized thioredoxin -> NADP+ + Reduced thioredoxin  (cytosol)

5. NAD(P)H dehydrogenase (plastoquinone-8 & 3 protons) (tilacoide)
   4 H+ [cytosol] + NADH [cytosol] + Plastoquinone [thylakoid lumen] -> NAD+ [cytosol] + 3 H+ [thylakoid lumen] + Plastoquinol [thylakoid lumen]

6. Succinate dehyrdogenase
   Ubiquinone-8 [cytosol] + FADH2 [extracellular space] <-> Ubiquinol-8 [cytosol] + FAD [cytosol]

7. ATP synthetase(u)
   3 ADP [cytosol] + 3 Phosphate [cytosol] + 14 H+ [thylakoid lumen] -> 3 ATP [cytosol] + 11 H+ [cytosol] + 3 H2O [cytosol]

8. NADH dehydrogenase 2 (plastoquinone-8) (tilacoide)
   H+ [cytosol] + NADH [cytosol] + Plastoquinone [thylakoid lumen] -> NAD+ [cytosol] + Plastoquinol [thylakoid lumen]

9. NADH dehydrogenase (ubiquinone-8 )
   H+ + NADH + Ubiquinone-8 -> NAD+ + Ubiquinol-8  (cytosol)

10. NAD(P)H dehydrogenase (plastoquinone-8 & 3 protons) (periplasm)
   4 H+ [cytosol] + NADPH [cytosol] + Plastoquinone [periplasm] -> NADP+ [cytosol] + 3 H+ [periplasm] + Plastoquinol [periplasm]

11. cytochrome b6/f complex periplasm
   2 H+ [cytosol] + Plastoquinol [periplasm] + 2 Ferricytochrome c6 [periplasm] -> 4 H+ [periplasm] + Plastoquinone [periplasm] + 2 Ferrocytochrome c6 [periplasm]

12. cytochrome c oxidase, synechocystis (2 protons)
   4 H+ [cytosol] + 2 Ferrocytochrome c6 [periplasm] + 0.5 O2 [periplasm] -> 2 H+ [periplasm] + 2 Ferricytochrome c6 [periplasm] + H2O [periplasm]

13. NAD(P)H dehydrogenase (plastoquinone-8 & 3 protons) (periplasm)
   4 H+ [cytosol] + NADH [cytosol] + Plastoquinone [periplasm] -> NAD+ [cytosol] + 3 H+ [periplasm] + Plastoquinol [periplasm]

14. cytochrome oxidase bd (plastocianine-8_ 2 protons) (periplasm)
   Plastoquinol + 0.5 O2 -> Plastoquinone + H2O  (periplasm)

15. cytochrome b6/f complex periplasm
   2 H+ [cytosol] + 2 Plastocyanin(Cu2+) [periplasm] + Plastoquinol [periplasm] -> 4 H+ [periplasm] + 2 Plastocyanin(Cu+) [periplasm] + Plastoquinone [periplasm]

16. cytochrome c oxidase, synechocystis (2 protons periplasm)
   4 H+ [cytosol] + 2 Plastocyanin(Cu+) [periplasm] + 0.5 O2 [periplasm] -> 2 H+ [periplasm] + 2 Plastocyanin(Cu2+) [periplasm] + H2O [periplasm]